Cofactor and Prosthetic Group Biosynthesis in an organism or community that the file does not name (part 1 of 2)
Subsystem of iB21_1397 (pascalaldo/bigg_models_data), a genome-scale metabolic model of an organism or community that the file does not name. It holds 225 reactions and 177 genes.
The model file names no subsystems; reactions are grouped by the subsystem or pathway that their identifiers have in BiGG, VMH, KEGG or MetaCyc, so a group may be only a fragment of its pathway.

- apoprotein + CoA => acyl carrier protein + H+ + Adenosine 3',5'-bisphosphate in the cytosol. acyl-carrier protein synthase (EC 2.7.8.7), encoded by B21_03277 or B21_02421.
- chorismate + L-Glutamine => 4-amino-4-deoxychorismate + L-Glutamate in the cytosol. 4-amino-4-deoxychorismate synthase (EC 2.6.1.85), encoded by B21_03163 and B21_01770.
- 4-amino-4-deoxychorismate => 4-Aminobenzoate + H+ + Pyruvate in the cytosol. 4-aminobenzoate synthase (EC 4.1.3.38), encoded by B21_01100.
- 4-Aminobenzoate + 6-hydroxymethyl-dihydropterin pyrophosphate => Dihydropteroate + Diphosphate in the cytosol. dihydropteroate synthase (EC 2.5.1.15), encoded by B21_02993.
- ATP + Dihydropteroate + L-Glutamate => ADP + 7,8-Dihydrofolate + H+ + Phosphate in the cytosol. dihydrofolate synthase (EC 6.3.2.12, 6.3.2.17), encoded by B21_02200.
- 7,8-Dihydrofolate + H+ + NADPH <=> NADP+ + 5,6,7,8-Tetrahydrofolate in the cytosol. dihydrofolate reductase (EC 1.5.1.3), encoded by B21_01565 or B21_00051.
- Glyceraldehyde 3-phosphate + H+ + Pyruvate => CO2 + 1-deoxy-D-xylulose 5-phosphate in the cytosol. 1-deoxy-D-xylulose 5-phosphate synthase (EC 2.2.1.7), encoded by B21_00372.
- 1-deoxy-D-xylulose 5-phosphate + H+ + NADPH => 2-C-methyl-D-erythritol 4-phosphate + NADP+ in the cytosol. 1-deoxy-D-xylulose reductoisomerase (EC 1.1.1.267), encoded by B21_00170.
- 2-C-methyl-D-erythritol 4-phosphate + CTP + H+ => 4-(cytidine 5'-diphospho)-2-C-methyl-D-erythritol + Diphosphate in the cytosol. 2-C-methyl-D-erythritol 4-phosphate cytidylyltransferase (EC 2.7.7.60), encoded by B21_02562.
- 4-(cytidine 5'-diphospho)-2-C-methyl-D-erythritol + ATP => 2-phospho-4-(cytidine 5'-diphospho)-2-C-methyl-D-erythritol + ADP + H+ in the cytosol. 4-(cytidine 5'-diphospho)-2-C-methyl-D-erythritol kinase (EC 2.7.1.148), encoded by B21_01193.
- 2-phospho-4-(cytidine 5'-diphospho)-2-C-methyl-D-erythritol => 2-C-methyl-D-erythritol 2,4-cyclodiphosphate + CMP in the cytosol. 2-C-methyl-D-erythritol 2,4-cyclodiphosphate synthase (EC 4.6.1.12), encoded by B21_02561.
- 2-C-methyl-D-erythritol 2,4-cyclodiphosphate + 2 Flavodoxin reduced + H+ => 2 flavodoxin semi oxidized + 1-hydroxy-2-methyl-2-(E)-butenyl 4-diphosphate + H2O in the cytosol. 2C-methyl-D-erythritol 2,4 cyclodiphosphate dehydratase, encoded by (B21_02690 and B21_02369) or (B21_00632 and B21_02369).
- 1-hydroxy-2-methyl-2-(E)-butenyl 4-diphosphate + H+ + NADH => Dimethylallyl diphosphate + H2O + NAD+ in the cytosol. 1-hydroxy-2-methyl-2-(E)-butenyl 4-diphosphate reductase (dmpp) (EC 1.17.1.2), encoded by B21_00032.
- Dimethylallyl diphosphate + Isopentenyl diphosphate => Geranyl diphosphate + Diphosphate in the cytosol. dimethylallyltranstransferase (EC 2.5.1.1), encoded by B21_00373.
- Geranyl diphosphate + Isopentenyl diphosphate => Farnesyl diphosphate + Diphosphate in the cytosol. geranyltranstransferase (EC 2.5.1.10), encoded by B21_00373.
- Farnesyl diphosphate + H2O + Protoheme => Heme O + Diphosphate in the cytosol. Heme O synthase (EC 2.5.1.-), encoded by B21_00383.
- Farnesyl diphosphate + 5 Isopentenyl diphosphate => all-trans-Octaprenyl diphosphate + 5 Diphosphate in the cytosol. Octaprenyl pyrophosphate synthase (EC 2.5.1.90), encoded by B21_03003.
- 1,4-Dihydroxy-2-naphthoate + H+ + all-trans-Octaprenyl diphosphate => 2-Demethylmenaquinol 8 + CO2 + Diphosphate in the cytosol. 1,4-dihydroxy-2-naphthoate octaprenyltransferase (EC 2.5.1.74), encoded by B21_03764.
- 2-Demethylmenaquinol 8 + S-Adenosyl-L-methionine => S-Adenosyl-L-homocysteine + H+ + Menaquinol 8 in the cytosol. S-adenosylmethione:2-demthylmenaquinole methyltransferase (menaquinone 8) (EC 2.1.1.163), encoded by B21_03675.
- 4-Hydroxybenzoate + all-trans-Octaprenyl diphosphate => 3-Octaprenyl-4-hydroxybenzoate + Diphosphate in the cytosol. Hydroxybenzoate octaprenyltransferase (EC 2.5.1.39), encoded by B21_03872.
- 3-Octaprenyl-4-hydroxybenzoate + H+ => 2-Octaprenylphenol + CO2 in the cytosol. Octaprenyl-hydroxybenzoate decarboxylase (EC 4.1.1.98), encoded by B21_03683 and B21_02196.
- 2-Octaprenylphenol + 0.5 O2 => 2-Octaprenyl-6-hydroxyphenol in the cytosol. 2-Octaprenylphenol hydroxylase, encoded by B21_03677.
- 2-Octaprenyl-6-hydroxyphenol + S-Adenosyl-L-methionine => 2-Octaprenyl-6-methoxyphenol + S-Adenosyl-L-homocysteine + H+ in the cytosol. 2-octaprenyl-6-hydroxyphenol methylase (EC 2.1.1.222), encoded by B21_02117.
- 2-Octaprenyl-6-methoxyphenol + 0.5 O2 => 2-Octaprenyl-6-methoxy-1,4-benzoquinol in the cytosol. 2-octaprenyl-6-methoxyphenol hydroxylase, encoded by B21_02702.
- 2-Octaprenyl-6-methoxy-1,4-benzoquinol + S-Adenosyl-L-methionine => 2-Octaprenyl-3-methyl-6-methoxy- 1,4-benzoquinol + S-Adenosyl-L-homocysteine + H+ in the cytosol. 2-Octaprenyl-6-methoxy-benzoquinol methylase (EC 2.1.1.201), encoded by B21_03675.
- 2-Octaprenyl-3-methyl-6-methoxy- 1,4-benzoquinol + 0.5 O2 => 2-Octaprenyl-3-methyl-5-hydroxy-6-methoxy-1,4-benzoquinol in the cytosol. 2-Octaprenyl-3-methyl-6-methoxy-1,4-benzoquinol hydroxylase, encoded by B21_00621.
- 2-Octaprenyl-3-methyl-5-hydroxy-6-methoxy-1,4-benzoquinol + S-Adenosyl-L-methionine => S-Adenosyl-L-homocysteine + H+ + Ubiquinol-8 in the cytosol. 3-Dimethylubiquinonol 3-methyltransferase (EC 2.1.1.64), encoded by B21_02117.
- 2-Octaprenyl-3-methyl-6-methoxy- 1,4-benzoquinol + 2 ATP + 3 H2O + NAD+ => 2-Octaprenyl-3-methyl-5-hydroxy-6-methoxy-1,4-benzoquinol + 2 ADP + 3 H+ + NADH + 2 Phosphate in the cytosol. 2-Octaprenyl-3-methyl-6-methoxy-1,4-benzoquinol hydroxylase (anaerobic), no gene assigned.
- 2-Octaprenyl-6-methoxyphenol + 2 ATP + 3 H2O + NAD+ => 2-Octaprenyl-6-methoxy-1,4-benzoquinol + 2 ADP + 3 H+ + NADH + 2 Phosphate in the cytosol. 2-octaprenyl-6-methoxyphenol hydroxylase (anaerobic), no gene assigned.
- 2-Octaprenylphenol + 2 ATP + 3 H2O + NAD+ => 2-Octaprenyl-6-hydroxyphenol + 2 ADP + 3 H+ + NADH + 2 Phosphate in the cytosol. 2-Octaprenylphenol hydroxylase (anaerobic), no gene assigned.
- Farnesyl diphosphate + 8 Isopentenyl diphosphate => 8 Diphosphate + Undecaprenyl diphosphate in the cytosol. Undecaprenyl diphosphate synthase (EC 2.5.1, 2.5.1.31, 2.5.1.), encoded by B21_00171.
- Isopentenyl diphosphate <=> Dimethylallyl diphosphate in the cytosol. isopentenyl-diphosphate D-isomerase (EC 5.3.3.2), encoded by B21_02684.
- 1-hydroxy-2-methyl-2-(E)-butenyl 4-diphosphate + H+ + NADH => H2O + Isopentenyl diphosphate + NAD+ in the cytosol. 1-hydroxy-2-methyl-2-(E)-butenyl 4-diphosphate reductase (ipdp) (EC 1.17.1.2), encoded by B21_00032.
- 2-C-methyl-D-erythritol 2,4-cyclodiphosphate + NADH => 1-hydroxy-2-methyl-2-(E)-butenyl 4-diphosphate + H2O + NAD+ in the cytosol. 2C methyl D erythritol 2 4 cyclodiphosphate dehydratase, encoded by B21_02369.
- 1-deoxy-D-xylulose 5-phosphate + NAD+ + O-Phospho-4-hydroxy-L-threonine => CO2 + 2 H2O + H+ + NADH + Pyridoxine 5'-phosphate + Phosphate in the cytosol. Pyridoxine 5'-phosphate synthase, encoded by B21_00055 and B21_02422.
- NAD+ + Pyridoxine 5'-phosphate => H+ + NADH + Pyridoxal 5'-phosphate in the cytosol. pyridoxine 5'-phosphate oxidase (anaerboic, no gene assigned.
- D-Alanine + Pyridoxal 5'-phosphate => Pyridoxamine 5'-phosphate + Pyruvate in the cytosol. D-alanine transaminase, encoded by B21_02407 or B21_00881.
- H2O + Pyridoxamine 5'-phosphate => Phosphate + Pyridoxamine in the cytosol. hypothetical enyme (EC 3.1.3.74), no gene assigned.
- ATP + Pyridoxamine => ADP + H+ + Pyridoxamine 5'-phosphate in the cytosol. pyridoxamine kinase (EC 2.7.1.35), encoded by B21_02279.
- H2O + O2 + Pyridoxamine 5'-phosphate => Hydrogen peroxide + Ammonium + Pyridoxal 5'-phosphate in the cytosol. pyridoxamine 5'-phosphate oxidase (EC 1.4.3.5), encoded by B21_01598.
- L-Alanine + Pyridoxal 5'-phosphate => Pyridoxamine 5'-phosphate + Pyruvate in the cytosol. alanine transaminase, encoded by B21_00881 or B21_02407.
- H2O + Pyridoxal 5'-phosphate => Phosphate + Pyridoxal in the cytosol. Pyridoxal 5-phosphate phosphatase (EC 3.1.3.74), encoded by B21_00402 or B21_03654.
- ATP + Pyridoxal => ADP + H+ + Pyridoxal 5'-phosphate in the cytosol. pyridoxal kinase (EC 2.7.1.35), encoded by B21_01596 or B21_02279.
- O2 + Pyridoxine 5'-phosphate => Hydrogen peroxide + Pyridoxal 5'-phosphate in the cytosol. pyridoxine 5'-phosphate oxidase (EC 1.4.3.5), encoded by B21_01598.
- H2O + Pyridoxine 5'-phosphate => Phosphate + Pyridoxine in the cytosol. Pyridoxine 5 phosphate phosphatase (EC 3.1.3.74), no gene assigned.
- ATP + Pyridoxine => ADP + H+ + Pyridoxine 5'-phosphate in the cytosol. pyridoxine kinase (EC 2.7.1.35), encoded by B21_02279.
- ATP + dehydroglycine + 1-deoxy-D-xylulose 5-phosphate + H+ + IscS with bound sulfur + NADPH => 4-Methyl-5-(2-phosphoethyl)-thiazole + AMP + CO2 + 2 H2O + IscS sulfur acceptor protein + NADP+ + Diphosphate in the cytosol. thiazole phosphate synthesis, encoded by B21_02386 and B21_03822 and B21_03819 and B21_00375 and B21_03821.
- 2-Methyl-4-amino-5-hydroxymethylpyrimidine diphosphate + 4-Methyl-5-(2-phosphoethyl)-thiazole + H+ => Diphosphate + Thiamin monophosphate in the cytosol. thiamine-phosphate diphosphorylase (EC 2.5.1.3), encoded by B21_03823.
- ATP + Thiamin monophosphate => ADP + Thiamine diphosphate in the cytosol. thiamine-phosphate kinase (EC 2.7.4.16), encoded by B21_00369.
- H2O + Thiamine diphosphate => H+ + Phosphate + Thiamin monophosphate in the cytosol. thiamin pyrophosphatase (EC 3.6.1, 3.6.1.-, 3.6.1.15), encoded by B21_01140.
- ADP + H+ + Thiamine diphosphate => adenosine thiamine triphosphate + Phosphate in the cytosol. ThDP adenylyl transferase (EC 2.7.7), no gene assigned.
- L-Cysteine + IscS sulfur acceptor protein => L-Alanine + IscS with bound sulfur in the cytosol. ISC Cysteine desulfuration, encoded by B21_02386.
- L-Alanine + Pimeloyl-[acyl-carrier protein] => 8-Amino-7-oxononanoate + acyl carrier protein + CO2 in the cytosol. 8-amino-7-oxononanoate synthase (EC 2.3.1.47), encoded by B21_00760.
- 8-Amino-7-oxononanoate + S-Adenosyl-L-methionine <=> S-Adenosyl-4-methylthio-2-oxobutanoate + 7,8-Diaminononanoate in the cytosol. adenosylmethionine-8-amino-7-oxononanoate transaminase (EC 2.6.1.62), encoded by B21_00758.
- ATP + CO2 + 7,8-Diaminononanoate => ADP + Dethiobiotin + 3 H+ + Phosphate in the cytosol. dethiobiotin synthase (EC 6.3.3.3), encoded by B21_00762.
- [2Fe-2S] iron-sulfur cluster + S-Adenosyl-L-methionine + Dethiobiotin => [2Fe-1S] desulfurated iron-sulfur cluster + Biotin + 5'-Deoxyadenosine + H+ + L-Methionine in the cytosol. Biotin synthase, encoded by B21_00759.
- [2Fe-1S] desulfurated iron-sulfur cluster + IscS with bound sulfur + IscU scaffold protein => 4 H+ + IscS sulfur acceptor protein + IscU with bound [2Fe-2S] cluster in the cytosol. ISC [2Fe-2S] regeneration, encoded by B21_02386 and B21_02385.
- FADH2 + 2 Fe2+ + 2 IscS with bound sulfur + IscU with bound [2Fe-2S] cluster => FAD + 6 H+ + 2 IscS sulfur acceptor protein + IscU with two bound [2Fe-2S] clusters in the cytosol. ISC [2Fe-2S] Synthesis II, encoded by B21_03631 and B21_02386 and B21_02385.
- FADH2 + 2 H+ + IscU with two bound [2Fe-2S] clusters => FAD + IscU with bound [4Fe-4S] cluster in the cytosol. ISC [4Fe-4S] Reduction, encoded by B21_02385.
- 4 H+ + IscU with bound [4Fe-4S] cluster => [4Fe-4S] iron-sulfur cluster + IscU scaffold protein in the cytosol. ISC [4Fe-4S] Transfer, encoded by B21_02384 and B21_02385.
- 2 [4Fe-4S] iron-sulfur cluster + Hydrogen peroxide + 2 H+ => 2 [3Fe-4S] damaged iron-sulfur cluster + 2 Fe3+ + 2 H2O in the cytosol. iron-sulfur cluster damage (peroxide, spontaneous), spontaneous (no gene).
- [3Fe-4S] damaged iron-sulfur cluster + Fe2+ => [4Fe-4S] iron-sulfur cluster in the cytosol. iron-sulfur cluster repair, encoded by B21_04044.
- 2 [4Fe-4S] iron-sulfur cluster + 2 H+ + 2 Nitric oxide => 2 [3Fe-4S] damaged iron-sulfur cluster + 2 Fe3+ + H2O + Nitrous oxide in the cytosol. iron-sulfur cluster damage (nitrous oxide, spontaneous), spontaneous (no gene).
- FADH2 + 2 Fe3+ => FAD + 2 Fe2+ + 2 H+ in the cytosol. Fe(III) reduction, encoded by B21_03684.
- Fe2+ + Protoporphyrin => 2 H+ + Protoheme in the cytosol. Ferrochelatase (EC 4.99.1.1), encoded by B21_00431.
- FADH2 + 2 Fe2+ + 2 IscS with bound sulfur + IscU scaffold protein => FAD + 6 H+ + 2 IscS sulfur acceptor protein + IscU with bound [2Fe-2S] cluster in the cytosol. ISC [2Fe-2S] Synthesis, encoded by B21_03631 and B21_02386 and B21_02385.
- 4 H+ + IscU with bound [2Fe-2S] cluster => [2Fe-2S] iron-sulfur cluster + IscU scaffold protein in the cytosol. ISC [2Fe-2S] Transfer, encoded by B21_02384 and B21_02385.
- ATP + FADH2 + 2 Fe2+ + H2O + SufBCD scaffold complex + 2 SufSE with bound sulfur => ADP + FAD + 7 H+ + Phosphate + SufBCD with bound [2Fe-2S] cluster + 2 SufSE sulfur acceptor complex in the cytosol. SUF [2Fe-2S] Synthesis, encoded by B21_03631 and B21_01642 and B21_01641 and B21_01640 and B21_01638 and B21_01639.
- ATP + FADH2 + 2 Fe2+ + H2O + SufBCD with bound [2Fe-2S] cluster + 2 SufSE with bound sulfur => ADP + FAD + 7 H+ + Phosphate + SufBCD with two bound [2Fe-2S] clusters + 2 SufSE sulfur acceptor complex in the cytosol. SUF [2Fe-2S] Synthesis II, encoded by B21_03631 and B21_01642 and B21_01641 and B21_01640 and B21_01638 and B21_01639.
- FADH2 + 2 H+ + SufBCD with two bound [2Fe-2S] clusters => FAD + SufBCD with bound [4Fe-4S] cluster in the cytosol. SUF [4Fe-4S] Reduction, encoded by B21_01642 and B21_01641 and B21_01640.
- L-Cysteine + SufSE sulfur acceptor complex => L-Alanine + SufSE with bound sulfur in the cytosol. SUF Cysteine desulfuration, encoded by B21_01638 and B21_01639.
- [2Fe-1S] desulfurated iron-sulfur cluster + ATP + H2O + SufBCD scaffold complex + SufSE with bound sulfur => ADP + 5 H+ + Phosphate + SufBCD with bound [2Fe-2S] cluster + SufSE sulfur acceptor complex in the cytosol. SUF [2Fe-2S] regeneration, encoded by B21_01642 and B21_01641 and B21_01640 and B21_01638 and B21_01639.
- Fe2+ + sirohydrochlorin => 3 H+ + Siroheme in the cytosol. sirohydrochlorin ferrochelatase (EC 4.99.1.4), encoded by B21_03171.
- [4Fe-4S] iron-sulfur cluster + 2 S-Adenosyl-L-methionine + H+ + NAD+ + octanoate (protein bound) => [2Fe-2S] iron-sulfur cluster + 2 5'-Deoxyadenosine + 2 Fe2+ + lipoate (protein bound) + 2 L-Methionine + NADH in the cytosol. Lipoate synthase, encoded by B21_00586.
- 5'-Deoxyadenosine + H2O => 5'-deoxyribose + Adenine in the cytosol. 5'-deoxyadenosine nuclosidase, encoded by B21_00157.
- IscS with bound sulfur + MoaD Protein with bound AMP + NADH => AMP + IscS sulfur acceptor protein + MoaD Protein with thiocarboxylate + NAD+ in the cytosol. MoaD sulfuration (nadh, assumed), encoded by B21_02386 and B21_00768.
- cyclic pyranopterin monophosphate + Cu2+ + 2 MoaD Protein with thiocarboxylate => 5 H+ + 2 MoaD Protein with carboxylate + molybdopterin in the cytosol. molybdopterin synthase, encoded by B21_00768 and B21_00769.
- ATP + H+ + MoaD Protein with carboxylate => MoaD Protein with bound AMP + Diphosphate in the cytosol. molybdopterin synthase sulfurylase, encoded by B21_00810.
- ATP + H+ + molybdopterin => adenylated molybdopterin + Diphosphate in the cytosol. molybdopterin adenylyltransferase (EC 2.7.7.75), encoded by B21_00009.
- molybdenum cofactor + adenylated molybdopterin => AMP + bis-molybdenum cofactor + Cu2+ in the cytosol. bis-molybdenum cofactor synthase, encoded by B21_00811.
- bis-molybdenum cofactor + GTP + H+ => bis-molybdopterin mono-guanine dinucleotide + Diphosphate in the cytosol. bis-molybdopterin guanine dinucleotide synthase (single GDP), encoded by B21_03692 or (B21_03692 and B21_03691).
- bis-molybdopterin mono-guanine dinucleotide + GTP + H+ => bis-molybdopterin guanine dinucleotide + Diphosphate in the cytosol. bis-molybdopterin guanine dinucleotide synthase, encoded by B21_03692 or (B21_03692 and B21_03691).
- adenylated molybdopterin + tungsten binding cofactor => AMP + tungsten bispterin cofactor + Cu2+ in the cytosol. tungsten bispterin cofactor synthase, encoded by B21_00811.
- tungsten bispterin cofactor + GTP + H+ => tungsten bispterin cofactor mono-guanine dinucleotide + Diphosphate in the cytosol. tungsten bispterin guanine dinucleotide synthase (single GDP), encoded by B21_03692 or (B21_03692 and B21_03691).
- tungsten bispterin cofactor mono-guanine dinucleotide + GTP + H+ => tungsten bispterin cofactor guanine dinucleotide + Diphosphate in the cytosol. tungsten bispterin guanine dinucleotide synthase, encoded by B21_03692 or (B21_03692 and B21_03691).
- 2 H+ + Molybdate + adenylated molybdopterin => AMP + Cu2+ + H2O + molybdenum cofactor in the cytosol. molybdenum cofactor synthase, encoded by B21_00811.
- CTP + H+ + molybdenum cofactor => molybdopterin cytosine dinucleotide + Diphosphate in the cytosol. molybdopterin cytidine dinucleotide synthase, encoded by B21_02672.
- GTP + H+ + molybdenum cofactor => molybdopterin guanine dinucleotide + Diphosphate in the cytosol. molybdopterin guanine dinucleotide synthase, encoded by B21_03692 or (B21_03692 and B21_03691).
- 2 H+ + adenylated molybdopterin + tungstate => AMP + Cu2+ + H2O + tungsten binding cofactor in the cytosol. tungsten pterin cofactor synthase, encoded by B21_00811.
- ATP + L-Cysteine + 1-deoxy-D-xylulose 5-phosphate + L-Tyrosine => 4-Hydroxy-benzyl-alcohol + 4-Methyl-5-(2-phosphoethyl)-thiazole + L-Alanine + AMP + CO2 + H2O + H+ + Diphosphate in the cytosol. thiazole phosphate synthesis, encoded by B21_02386 and B21_03822 and (B21_03819 and B21_03820) and B21_00375 and B21_03821.
- ATP + L-Cysteine + L-Glutamate => ADP + gamma-L-Glutamyl-L-cysteine + H+ + Phosphate in the cytosol. gamma-glutamylcysteine synthetase (EC 6.3.2.2), encoded by B21_02508.
- ATP + gamma-L-Glutamyl-L-cysteine + Glycine => ADP + Reduced glutathione + H+ + Phosphate in the cytosol. glutathione synthetase (EC 6.3.2.3), encoded by B21_02740.
- Formaldehyde + Reduced glutathione <=> hydroxymethylglutathione in the cytosol. formaldehyde glutathione ligase (spontaneous) (EC 4.4.1.22), spontaneous (no gene).
- hydroxymethylglutathione + NAD+ <=> S-Formylglutathione + H+ + NADH in the cytosol. formaldehyde dehydrogenase (EC 1.1.1, 1.1.1.284), encoded by B21_00314.
- S-Formylglutathione + H2O => Formate + Reduced glutathione + H+ in the cytosol. S-Formylglutathione hydralase (EC 3.1.2.12), encoded by B21_02042 or B21_00313.
- Oxidized glutathione + H+ + NADPH <=> 2 Reduced glutathione + NADP+ in the cytosol. glutathione oxidoreductase (EC 1.8.1.7), encoded by B21_03302.
- ATP + L-Glutamate + tRNA (Glu) => AMP + L-Glutamyl-tRNA(Glu) + Diphosphate in the cytosol. Glutamyl-tRNA synthetase (EC 6.1.1, 6.1.1.17, 6.1.1.24), encoded by B21_02267.
- L-Glutamyl-tRNA(Glu) + H+ + NADPH => L-Glutamate 1-semialdehyde + NADP+ + tRNA (Glu) in the cytosol. glutamyl-tRNA reductase (EC 1.2.1.70), encoded by B21_01195.
- L-Glutamate 1-semialdehyde <=> 5-Amino-4-oxopentanoate in the cytosol. glutamate-1-semialdehyde aminotransferase (EC 5.4.3.8), encoded by B21_00152.
- 2 5-Amino-4-oxopentanoate => 2 H2O + H+ + Porphobilinogen in the cytosol. porphobilinogen synthase (EC 4.2.1.24), encoded by B21_00323.
- H2O + 4 Porphobilinogen => Hydroxymethylbilane + 4 Ammonium in the cytosol. hydroxymethylbilane synthase (EC 2.5.1.61, 4.3.1.8), encoded by B21_03629.
- Hydroxymethylbilane => H2O + Uroporphyrinogen III in the cytosol. uroporphyrinogen-III synthase (EC 4.2.1.75), encoded by B21_03628.
- 2 S-Adenosyl-L-methionine + Uroporphyrinogen III => 2 S-Adenosyl-L-homocysteine + dihydrosirohydrochlorin + H+ in the cytosol. uroporphyrinogen methyltransferase (EC 2.1.1.107), encoded by B21_03627 or B21_03171.
- dihydrosirohydrochlorin + NAD+ => H+ + NADH + sirohydrochlorin in the cytosol. sirohydrochlorin dehydrogenase (NAD) (EC 1.3.1.76), encoded by B21_03171.
- Co2+ + dihydrosirohydrochlorin => Cobalt-precorrin-2 + 2 H+ in the cytosol. Sirohydrochlorin cobaltochelatase (EC 4.99.1.3), encoded by B21_03171.
- 4 H+ + Uroporphyrinogen III => 4 CO2 + Coproporphyrinogen III in the cytosol. uroporphyrinogen decarboxylase (uroporphyrinogen III) (EC 4.1.1.37), encoded by B21_03827.
- Coproporphyrinogen III + 2 H+ + O2 => 2 CO2 + 2 H2O + Protoporphyrinogen IX in the cytosol. coproporphyrinogen oxidase (O2 required) (EC 1.3.3.3), encoded by B21_02298.